# Mismatch repair - Acinetobacter sp. P1332
KEGG pathway acpz03430
Organism: Acinetobacter sp. P1332 (Prokaryotes > Bacteria > other Gammaproteobacteria > Acinetobacter)
Projected from a reference pathway through KEGG orthologs, so not all of it need apply to this organism.
Only part of this genome's gene assignments is listed here.
Class: Genetic Information Processing > Replication and repair

Genes:
- ligA (ACFN7Z_03480): DNA ligase (NAD+) [K01972; EC 6.5.1.2]
- dnaE (ACFN7Z_05860): DNA polymerase III subunit alpha [K02337; EC 2.7.7.7]
- dnaN (ACFN7Z_00010): DNA polymerase III subunit beta [K02338; EC 2.7.7.7]
- dnaX (ACFN7Z_07715): DNA polymerase III subunit gamma/tau [K02343; EC 2.7.7.7]
- ssb (ACFN7Z_00870): single-strand DNA-binding protein [K03111]
- mutS (ACFN7Z_05835): DNA mismatch repair protein MutS [K03555]
- mutL (ACFN7Z_07395): DNA mismatch repair protein MutL [K03572]
- xseA (ACFN7Z_19275): exodeoxyribonuclease VII large subunit [K03601; EC 3.1.11.6]
- xseB (ACFN7Z_19270): exodeoxyribonuclease VII small subunit [K03602; EC 3.1.11.6]
- recJ (ACFN7Z_00720): single-stranded-DNA-specific exonuclease [K07462; EC 3.1.-.-]
